Pathway: Sulfur cycle - Lactococcus garvieae ATCC 49156
KEGG pathway lgr01320
Organism: Lactococcus garvieae ATCC 49156 (Prokaryotes > Bacteria > Bacilli > Lactococcus)
Genes are placed on KEGG's reference pathway by orthology. The organism may not use every step.
Class: Pathway map

Reactions
  Hydrogen sulfide => L-Cysteine. O-Acetyl-L-serine + Hydrogen sulfide <=> L-Cysteine + Acetate (R00897, EC 2.5.1.47). Catalysed by cysteine synthase: LCGT_0329.

Modules complete in this genome
  Cysteine biosynthesis, serine => cysteine (M00021)
